iNF517 (Lactobacillus_reuteri_MM41A_GEM): Nucleotide Salvage Pathway
Organism: Lactococcus cremoris subsp. cremoris MG1363
54 reactions and 30 genes.
The model file names no subsystems; reactions are grouped by the subsystem or pathway that their identifiers have in BiGG, VMH, KEGG or MetaCyc, so a group may be only a fragment of its pathway.

reaction | equation | compartment | EC | gene rule | PMID
ADA: Adenosine deaminase | Adenosine + H2O + H+ -> Inosine + Ammonium | cytosol | 3.5.4.4 | LLMG_RS09230 or LLMG_RS01565 | -
PUNP5: Purine-nucleoside phosphorylase (Inosine) | Inosine + Phosphate <-> Hypoxanthine + Alpha-D-Ribose 1-phosphate | cytosol | 2.4.2.1, 2.4.2.15 | LLMG_RS08050 | -
HXPRT: Hypoxanthine phosphoribosyltransferase (Hypoxanthine) | Hypoxanthine + 5-Phospho-alpha-D-ribose 1-diphosphate -> IMP + Diphosphate | cytosol | 2.4.2.8 | LLMG_RS05050 or LLMG_RS00090 | -
PUNP6: Purine-nucleoside phosphorylase (Deoxyinosine) | Deoxyinosine + Phosphate <-> 2-Deoxy-D-ribose 1-phosphate + Hypoxanthine | cytosol | 2.4.2.1, 2.4.2.4 | LLMG_RS08050 | -
DURIPP: Deoxyuridine phosphorylase | Deoxyuridine + Phosphate <-> 2-Deoxy-D-ribose 1-phosphate + Uracil | cytosol | 2.4.2.1, 2.4.2.2, 2.4.2.3, 2.4.2.4 | LLMG_RS08650 | -
PUNP2: Purine-nucleoside phosphorylase (Deoxyadenosine) | Deoxyadenosine + Phosphate <-> 2-Deoxy-D-ribose 1-phosphate + Adenine | cytosol | 2.4.2.1 | LLMG_RS08050 | -
PUNP4: Purine-nucleoside phosphorylase (Deoxyguanosine) | Deoxyguanosine + Phosphate <-> 2-Deoxy-D-ribose 1-phosphate + Guanine | cytosol | 2.4.2.1, 2.4.2.4 | LLMG_RS08050 | -
TMDPP: Thymidine phosphorylase | Phosphate + Thymidine <-> 2-Deoxy-D-ribose 1-phosphate + Thymine | cytosol | 2.4.2.2, 2.4.2.4 | LLMG_RS05380 | -
GUAPRT: Guanine phosphoribosyltransferase | Guanine + 5-Phospho-alpha-D-ribose 1-diphosphate -> GMP + Diphosphate | cytosol | 2.4.2.22, 2.4.2.7, 2.4.2.8 | LLMG_RS05050 or LLMG_RS00090 | -
GK1: Guanylate kinase (GMP:ATP) | ATP + GMP <-> ADP + GDP | cytosol | 2.7.4.8 | LLMG_RS10780 | -
PUNP3: Purine-nucleoside phosphorylase (Guanosine) | Guanosine + Phosphate <-> Guanine + Alpha-D-Ribose 1-phosphate | cytosol | 2.4.2.1, 2.4.2.15 | LLMG_RS08050 | -
PUNP1: Purine-nucleoside phosphorylase (Adenosine) | Adenosine + Phosphate <-> Adenine + Alpha-D-Ribose 1-phosphate | cytosol | 2.4.2.1 | LLMG_RS08050 | -
ADPT: Adenine phosphoribosyltransferase | Adenine + 5-Phospho-alpha-D-ribose 1-diphosphate -> AMP + Diphosphate | cytosol | 2.4.2.7, 2.4.2.8 | LLMG_RS03160 | -
PUNP7: Purine-nucleoside phosphorylase (Xanthosine) | Phosphate + Xanthosine <-> Alpha-D-Ribose 1-phosphate + Xanthine | cytosol | 2.4.2.-, 2.4.2.1 | LLMG_RS08050 | -
PYNP2r: Pyrimidine-nucleoside phosphorylase (uracil) | Phosphate + Uridine <-> Alpha-D-Ribose 1-phosphate + Uracil | cytosol | 2.4.2.2, 2.4.2.3 | LLMG_RS08650 | -
UPPRT: Uracil phosphoribosyltransferase | 5-Phospho-alpha-D-ribose 1-diphosphate + Uracil -> Diphosphate + UMP | cytosol | 2.4.2.9 | LLMG_RS10940 | -
UMPK: UMP kinase | ATP + UMP -> ADP + UDP | cytosol | 2.7.4.14, 2.7.4.22, 2.7.4.4 | LLMG_RS11470 | -
XPPT: Xanthine phosphoribosyltransferase | 5-Phospho-alpha-D-ribose 1-diphosphate + Xanthine -> Diphosphate + Xanthosine 5'-phosphate | cytosol | 2.4.2.22, 2.4.2.8 | LLMG_RS06820 | -
ADK1: Adenylate kinase | AMP + ATP <-> 2 ADP | cytosol | 2.7.4.3 | LLMG_RS11835 | -
ADPRDP: ADPribose diphosphatase | ADPribose + H2O -> AMP + 2 H+ + Alpha-D-Ribose 5-phosphate | cytosol | 3.6.1.13 | LLMG_RS10355 or LLMG_RS10755 | -
CSND: Cytosine deaminase | Cytosine + H2O + H+ -> Ammonium + Uracil | cytosol | 3.5.4.1 | LLMG_RS09230 | -
CYTD: Cytidine deaminase | Cytidine + H2O + H+ -> Ammonium + Uridine | cytosol | 3.5.4.5 | LLMG_RS05395 | -
URIK1: Uridine kinase  ATPUridine | ATP + Uridine -> ADP + H+ + UMP | cytosol | 2.7.1.213, 2.7.1.48 | LLMG_RS03940 | -
URIK2: Uridine kinase (GTP:Uridine) | GTP + Uridine -> GDP + H+ + UMP | cytosol | 2.7.1.48 | LLMG_RS03940 | -
CYTDK1: ATP:cytidine 5'-phosphotransferase | ATP + Cytidine -> ADP + CMP + H+ | cytosol | 2.7.1.213, 2.7.1.48 | LLMG_RS03940 | -
CYTDK2: Cytidine kinase (GTP) | Cytidine + GTP -> CMP + GDP + H+ | cytosol | 2.7.1.213, 2.7.1.48 | LLMG_RS03940 | -
CYTK1: Cytidylate kinase (CMP) | ATP + CMP <-> ADP + CDP | cytosol | 2.7.4.14, 2.7.4.25 | LLMG_RS03780 | -
NDPK3: Nucleoside-diphosphate kinase (ATP:CDP) | ATP + CDP <-> ADP + CTP | cytosol | 2.7.4.6 | LLMG_RS05685 | -
RNTR3: Ribonucleoside triphosphate reductase  CTP | CTP + Reduced thioredoxin -> DCTP + H2O + Oxidized thioredoxin | cytosol | 1.17.4.2 | LLMG_RS07755 or LLMG_RS01465 | -
NDPK7: Nucleoside-diphosphate kinase (ATP:dCDP) | ATP + DCDP <-> ADP + DCTP | cytosol | 2.7.4.6 | - | -
RNDR3: Ribonucleoside-diphosphate reductase (CDP) | CDP + Reduced thioredoxin -> DCDP + H2O + Oxidized thioredoxin | cytosol | 1.17.4.1 | LLMG_RS07760 and LLMG_RS07765 | -
CYTK2: Cytidylate kinase (dCMP) | ATP + DCMP <-> ADP + DCDP | cytosol | 2.7.4.13, 2.7.4.14, 2.7.4.25 | LLMG_RS03780 | -
DADA: Deoxyadenosine deaminase | Deoxyadenosine + H2O + H+ -> Deoxyinosine + Ammonium | cytosol | 3.5.4.4 | LLMG_RS01565 | -
DADK: Deoxyadenylate kinase | ATP + DAMP <-> ADP + DADP | cytosol | 2.7.4.11, 2.7.4.13, 2.7.4.3 | LLMG_RS11835 | -
NDPK8: Nucleoside-diphosphate kinase (ATP:dADP) | ATP + DADP <-> ADP + DATP | cytosol | 2.7.4.6 | - | -
DCYTD: Deoxycytidine deaminase | Deoxycytidine + H2O + H+ -> Deoxyuridine + Ammonium | cytosol | 3.5.4.5 | LLMG_RS05395 | -
DURIK1: Deoxyuridine kinase (ATP:Deoxyuridine) | ATP + Deoxyuridine -> ADP + DUMP + H+ | cytosol | 2.7.1.145, 2.7.1.21 | LLMG_RS02890 | -
TMDS: Thymidylate synthase | DUMP + 5,10-Methylenetetrahydrofolate -> 7,8-Dihydrofolate + DTMP | cytosol | 2.1.1.45 | LLMG_RS04905 | -
DTMPK: DTMP kinase | ATP + DTMP <-> ADP + DTDP | cytosol | 2.7.4.12, 2.7.4.13, 2.7.4.9 | LLMG_RS02125 | -
NDPK4: Nucleoside-diphosphate kinase (ATP:dTDP) | ATP + DTDP <-> ADP + DTTP | cytosol | 2.7.4.6 | - | -
URIDK2r: Uridylate kinase (dUMP) | ATP + DUMP -> ADP + DUDP | cytosol | 2.7.4.13, 2.7.4.4, 2.7.4.9 | LLMG_RS11470 | -
NDPK6: Nucleoside-diphosphate kinase (ATP:dUDP) | ATP + DUDP <-> ADP + DUTP | cytosol | 2.7.4.6 | - | -
DUTPDP: DUTP diphosphatase | DUTP + H2O -> DUMP + H+ + Diphosphate | cytosol | 3.6.1.-, 3.6.1.23, 3.6.1.9 | LLMG_RS04195 or LLMG_RS01010 | -
NDPK1: Nucleoside-diphosphate kinase (ATP:GDP) | ATP + GDP <-> ADP + GTP | cytosol | 2.7.4.6 | LLMG_RS05685 | -
NDPK2: Nucleoside-diphosphate kinase (ATP:UDP) | ATP + UDP <-> ADP + UTP | cytosol | 2.7.4.6 | - | -
RNTR4: Ribonucleoside triphosphate reductase  UTP | Reduced thioredoxin + UTP -> DUTP + H2O + Oxidized thioredoxin | cytosol | 1.17.4.2 | LLMG_RS07755 or LLMG_RS01465 | -
NNATr: Nicotinate-nucleotide adenylyltransferase | ATP + H+ + Nicotinate D-ribonucleotide -> Deamino-NAD+ + Diphosphate | cytosol | 2.7.7.1, 2.7.7.18 | LLMG_RS01240 or LLMG_RS07435 | -
RNDR1: Ribonucleoside-diphosphate reductase (ADP) | ADP + Reduced thioredoxin -> DADP + H2O + Oxidized thioredoxin | cytosol | 1.17.4.1 | LLMG_RS07760 and LLMG_RS07765 | -
RNDR2: Ribonucleoside-diphosphate reductase (GDP) | GDP + Reduced thioredoxin -> DGDP + H2O + Oxidized thioredoxin | cytosol | 1.17.4.1 | LLMG_RS07760 and LLMG_RS07765 | -
NDPK5: Nucleoside-diphosphate kinase (ATP:dGDP) | ATP + DGDP <-> ADP + DGTP | cytosol | 2.7.4.6 | - | -
RNDR4: Ribonucleoside-diphosphate reductase (UDP) | Reduced thioredoxin + UDP -> DUDP + H2O + Oxidized thioredoxin | cytosol | 1.17.4.1 | LLMG_RS07760 and LLMG_RS07765 | -
RNTR1: Ribonucleoside triphosphate reductase  ATP | ATP + Reduced thioredoxin -> DATP + H2O + Oxidized thioredoxin | cytosol | 1.17.4.2 | LLMG_RS07755 or LLMG_RS01465 | -
RNTR2: Ribonucleoside triphosphate reductase  GTP | GTP + Reduced thioredoxin -> DGTP + H2O + Oxidized thioredoxin | cytosol | 1.17.4.2 | LLMG_RS07755 or LLMG_RS01465 | -
TMDK1: Thymidine kinase (ATP:thymidine) | ATP + Thymidine -> ADP + DTMP + H+ | cytosol | 2.7.1.145, 2.7.1.21 | LLMG_RS02890 | -